A KEGG organism pathway
Organism: Buchnera aphidicola APS (Acyrthosiphon pisum) (Prokaryotes > Bacteria > Enterobacteria > Buchnera)
Derived from the reference map by orthology, which does not show that the pathway is active here.

Reactions
* di-trans,poly-cis-Undecaprenyl diphosphate => di-trans,poly-cis-Undecaprenyl phosphate. di-trans,poly-cis-Undecaprenyl diphosphate + H2O <=> di-trans,poly-cis-Undecaprenyl phosphate + Orthophosphate (R05627, EC 3.6.1.27). Catalysed by undecaprenyl-diphosphatase: bacA (BU062).

Name of this pathway: Teichoic acid biosynthesis - Buchnera aphidicola APS (Acyrthosiphon pisum)
KEGG pathway buc00552
Class: Metabolism > Glycan biosynthesis and metabolism
